bin52.mdl (vicru93/Community-scale-metabolic-modelling-in-AD): Glycolysis / Gluconeogenesis
Organism: an organism or community that the file does not name
13 reactions and 23 genes.
The model file names no subsystems; reactions are grouped by the subsystem or pathway that their identifiers have in BiGG, VMH, KEGG or MetaCyc, so a group may be only a fragment of its pathway.

- ATP + Oxaloacetate => ADP + CO2 + Phosphoenolpyruvate in the cytosol. ATP:oxaloacetate carboxy-lyase (transphosphorylating;phosphoenolpyruvate-forming) (EC 4.1.1.49), encoded by bin52.fa_assembly.RAST.CDS.852_mRNA and bin52.fa_assembly.RAST.CDS.852. Rhea 18620, 18618; KEGG R00341; MetaNetX MNXR103099.
- 2-Phospho-D-glycerate <=> H2O + Phosphoenolpyruvate in the cytosol. 2-phospho-D-glycerate hydro-lyase (phosphoenolpyruvate-forming) (EC 4.2.1.11), encoded by bin52.fa_assembly.RAST.CDS.539 and bin52.fa_assembly.RAST.CDS.539_mRNA. Rhea 10167; KEGG R00658; MetaNetX MNXR97932.
- NAD + Phosphate + Glyceraldehyde3-phosphate <=> NADH + H+ + 1,3-Bisphospho-D-glycerate in the cytosol. D-Glyceraldehyde-3-phosphate:NAD+ oxidoreductase(phosphorylating) (EC 1.2.1.59, 1.2.1.12), encoded by bin52.fa_assembly.RAST.CDS.649 and bin52.fa_assembly.RAST.CDS.649_mRNA. Rhea 10303; KEGG R01061; MetaNetX MNXR100040.
- ATP + 3-Phosphoglycerate <=> ADP + 1,3-Bisphospho-D-glycerate in the cytosol. ATP:3-phospho-D-glycerate 1-phosphotransferase (EC 2.7.2.3), encoded by bin52.fa_assembly.RAST.CDS.648 and bin52.fa_assembly.RAST.CDS.648_mRNA. Rhea 14804; KEGG R01512; MetaNetX MNXR141087, MNXR102538.
- NAD + L-Lactate <=> NADH + Pyruvate + H+ in the cytosol. (S)-Lactate:NAD+ oxidoreductase (EC 1.1.1.27), encoded by bin52.fa_assembly.RAST.CDS.884_mRNA and bin52.fa_assembly.RAST.CDS.884. Rhea 23447; KEGG R00703; MetaNetX MNXR101040.
- Pyruvate + TPP + H+ => CO2 + 2-Hydroxyethyl-ThPP in the cytosol. pyruvate:thiamin diphosphate acetaldehydetransferase (decarboxylating) (EC 2.2.1.6, 1.2.4.1, 4.1.1.1), no gene assigned. KEGG R00014; MetaNetX MNXR102428.
- 2-Hydroxyethyl-ThPP => TPP + Acetaldehyde in the cytosol. rxn00544 (EC 4.1.1.1), no gene assigned. KEGG R00755; MetaNetX MNXR102421.
- NAD + Ethanol <=> NADH + H+ + Acetaldehyde in the cytosol. Ethanol:NAD+ oxidoreductase (EC 1.1.1.71, 1.1.1.1), encoded by bin52.fa_assembly.RAST.CDS.295 and bin52.fa_assembly.RAST.CDS.493_mRNA and bin52.fa_assembly.RAST.CDS.493. Rhea 25293; KEGG R00754; MetaNetX MNXR95725.
- Glyceraldehyde3-phosphate <=> Glycerone-phosphate in the cytosol. D-glyceraldehyde-3-phosphate aldose-ketose-isomerase (EC 5.3.1.1), encoded by bin52.fa_assembly.RAST.CDS.647_mRNA and bin52.fa_assembly.RAST.CDS.647. Rhea 18588; KEGG R01015; MetaNetX MNXR104918.
- ADPglucose + glycogen(n-1) <=> ADP + Glycogen in the cytosol. glycogen synthase (ADPGlc) (EC 2.4.1.21), encoded by bin52.fa_assembly.RAST.CDS.273 and bin52.fa_assembly.RAST.CDS.273_mRNA. MetaNetX MNXR135832.
- 2-Phospho-D-glycerate <=> 3-Phosphoglycerate in the cytosol. 2-Phospho-D-glycerate 2,3-phosphomutase (EC 5.4.2.11, 5.4.2.1, 5.4.2.12), encoded by (bin52.fa_assembly.RAST.CDS.540_mRNA and bin52.fa_assembly.RAST.CDS.540) or bin52.fa_assembly.RAST.CDS.540. Rhea 15904; KEGG R01518; MetaNetX MNXR133115, MNXR102547.
- D-glucose-6-phosphate <=> D-fructose-6-phosphate in the cytosol. D-glucose-6-phosphate aldose-ketose-isomerase (EC 5.3.1.9), encoded by bin52.fa_assembly.RAST.CDS.377 and bin52.fa_assembly.RAST.CDS.377_mRNA. KEGG R00771; MetaNetX MNXR138699.
- ATP + ALPHA-D-GLUCOSE <=> ADP + H+ + 6-O-phosphonato-alpha-D-glucopyranose in the cytosol. ATP:alpha-D-glucose 6-phosphotransferase (EC 2.7.1.1, 2.7.1.2), encoded by bin52.fa_assembly.RAST.CDS.228_mRNA and bin52.fa_assembly.RAST.CDS.228. KEGG R01786; MetaNetX MNXR100284.